# Biosynthesis of secondary metabolites - Dickeya ananatis (part 2 of 3)
KEGG pathway dad01110
Organism: Dickeya ananatis (Prokaryotes > Bacteria > Enterobacteria > Dickeya)
Genes are placed on KEGG's reference pathway by orthology. The organism may not use every step.
Only part of this genome's gene assignments is listed here.

C5 isoprenoid biosynthesis, non-mevalonate pathway (module M00096, partly present)
5. 2-Phospho-4-(cytidine 5'-diphospho)-2-C-methyl-D-erythritol <=> 2-C-Methyl-D-erythritol 2,4-cyclodiphosphate. 2-Phospho-4-(cytidine 5'-diphospho)-2-C-methyl-D-erythritol <=> 2-C-Methyl-D-erythritol 2,4-cyclodiphosphate + CMP (R05637, EC 4.6.1.12). Catalysed by 2-C-methyl-D-erythritol 2,4-cyclodiphosphate synthase: ispF (V6C41_03305).
6. 2-C-Methyl-D-erythritol 2,4-cyclodiphosphate <=> 1-Hydroxy-2-methyl-2-butenyl 4-diphosphate. 2-C-Methyl-D-erythritol 2,4-cyclodiphosphate + 2 Reduced ferredoxin <=> 1-Hydroxy-2-methyl-2-butenyl 4-diphosphate + H2O + 2 Oxidized ferredoxin (R08689, EC 1.17.7.1). Catalysed by (E)-4-hydroxy-3-methylbut-2-enyl-diphosphate synthase: ispG (V6C41_01915). Alternatively: 1-Hydroxy-2-methyl-2-butenyl 4-diphosphate + H2O + Oxidized flavodoxin <=> 2-C-Methyl-D-erythritol 2,4-cyclodiphosphate + Reduced flavodoxin (R10859, EC 1.17.7.3). Catalysed by (E)-4-hydroxy-3-methylbut-2-enyl-diphosphate synthase: ispG.
7. 1-Hydroxy-2-methyl-2-butenyl 4-diphosphate <=> Isopentenyl diphosphate. 1-Hydroxy-2-methyl-2-butenyl 4-diphosphate + 2 Reduced ferredoxin + 2 H+ <=> Isopentenyl diphosphate + 2 Oxidized ferredoxin + H2O (R05884, EC 1.17.7.4). Catalysed by 4-hydroxy-3-methylbut-2-en-1-yl diphosphate reductase: ispH (V6C41_04905).
8. Isopentenyl diphosphate <=> Dimethylallyl diphosphate. Reaction R01123.

Ubiquinone biosynthesis, O2-independent, prokaryotes, chorismate (+ polyprenyl-PP) => ubiquinol (module M00989, partly present)
1. Chorismate <=> 4-Hydroxybenzoate. Reaction R01302.
2. 4-Hydroxybenzoate + all-trans-Polyprenyl diphosphate <=> 4-Hydroxy-3-polyprenylbenzoate. Reaction R05000 (ubiA), as in step 2 of module M00117.
3. 4-Hydroxy-3-polyprenylbenzoate <=> 2-Polyprenylphenol. Reaction R04985 (ubiD), as in step 3 of module M00117.
4. 2-Polyprenylphenol <=> 2-Polyprenyl-6-hydroxyphenol. 2-Polyprenylphenol + Prephenate + Acceptor <=> 2-Polyprenyl-6-hydroxyphenol + Phenylpyruvate + CO2 + Reduced acceptor (R13439, EC 1.97.1.15). Catalysed by 2-(all-trans-polyprenyl)phenol 6-hydroxylase (prephenate) UbiU: V6C41_11350; 2-(all-trans-polyprenyl)phenol 6-hydroxylase (prephenate) UbiV: V6C41_11345.
5. 2-Polyprenyl-6-hydroxyphenol <=> 2-Polyprenyl-6-methoxyphenol. Reaction R08769 (ubiG), as in step 5 of module M00117.
6. 2-Polyprenyl-6-methoxyphenol <=> 2-Methoxy-6-all-trans-polyprenyl-1,4-benzoquinol. 2-Polyprenyl-6-methoxyphenol + Prephenate + Acceptor <=> 2-Methoxy-6-all-trans-polyprenyl-1,4-benzoquinol + Phenylpyruvate + CO2 + Reduced acceptor (R13440, EC 1.97.1.15). Catalysed by 2-(all-trans-polyprenyl)phenol 6-hydroxylase (prephenate) UbiU: V6C41_11350; 2-(all-trans-polyprenyl)phenol 6-hydroxylase (prephenate) UbiV: V6C41_11345.
7. 2-Methoxy-6-all-trans-polyprenyl-1,4-benzoquinol <=> 5-Methoxy-2-methyl-3-(all-trans-polyprenyl)benzene-1,4-diol. Reaction R09737 (ubiE), as in step 7 of module M00117.
8. 5-Methoxy-2-methyl-3-(all-trans-polyprenyl)benzene-1,4-diol <=> 3-Demethylubiquinol. 5-Methoxy-2-methyl-3-(all-trans-polyprenyl)benzene-1,4-diol + Prephenate + Acceptor <=> 3-Demethylubiquinol + Phenylpyruvate + CO2 + Reduced acceptor (R13441, EC 1.97.1.15). Catalysed by 2-(all-trans-polyprenyl)phenol 6-hydroxylase (prephenate) UbiU: V6C41_11350; 2-(all-trans-polyprenyl)phenol 6-hydroxylase (prephenate) UbiV: V6C41_11345.
9. 3-Demethylubiquinol <=> Ubiquinol. Reaction R12657 (ubiG), as in step 9 of module M00117.

Tryptophan biosynthesis, chorismate => tryptophan (module M00023, partly present)
1. Chorismate <=> Anthranilate. Chorismate + Ammonia <=> Anthranilate + Pyruvate + H2O (R00985, EC 4.1.3.27). Catalysed by anthranilate synthase component I: V6C41_18305. Alternatively: Chorismate + L-Glutamine <=> Anthranilate + Pyruvate + L-Glutamate (R00986, EC 4.1.3.27). Catalysed by anthranilate synthase component I: V6C41_18305.
2. Anthranilate <=> N-(5-Phospho-D-ribosyl)anthranilate. Reaction R01073.
3. N-(5-Phospho-D-ribosyl)anthranilate <=> 1-(2-Carboxyphenylamino)-1-deoxy-D-ribulose 5-phosphate (R03509, EC 5.3.1.24). Catalysed by indole-3-glycerol phosphate synthase / phosphoribosylanthranilate isomerase: trpCF (V6C41_18295).
4. 1-(2-Carboxyphenylamino)-1-deoxy-D-ribulose 5-phosphate <=> Indoleglycerol phosphate. 1-(2-Carboxyphenylamino)-1-deoxy-D-ribulose 5-phosphate <=> Indoleglycerol phosphate + CO2 + H2O (R03508, EC 4.1.1.48). Catalysed by indole-3-glycerol phosphate synthase / phosphoribosylanthranilate isomerase: trpCF.
5. Indoleglycerol phosphate <=> L-Tryptophan. L-Serine + Indoleglycerol phosphate <=> L-Tryptophan + D-Glyceraldehyde 3-phosphate + H2O (R02722, EC 4.2.1.20). Catalysed by tryptophan synthase alpha chain: trpA (V6C41_18285); tryptophan synthase beta chain: trpB (V6C41_18290).

Leucine biosynthesis, 2-oxoisovalerate => 2-oxoisocaproate (module M00432, partly present)
1. 3-Methyl-2-oxobutanoic acid + Acetyl-CoA <=> alpha-Isopropylmalate. alpha-Isopropylmalate + CoA <=> Acetyl-CoA + 3-Methyl-2-oxobutanoic acid + H2O (R01213, EC 2.3.3.13). Catalysed by 2-isopropylmalate synthase: leuA (V6C41_04710), V6C41_11120.
2. alpha-Isopropylmalate <=> (2R,3S)-3-Isopropylmalate. alpha-Isopropylmalate <=> 2-Isopropylmaleate + H2O (R03968, EC 4.2.1.33). Catalysed by 3-isopropylmalate/(R)-2-methylmalate dehydratase small subunit: leuD (V6C41_04725). Then: (2R,3S)-3-Isopropylmalate <=> 2-Isopropylmaleate + H2O (R04001, EC 4.2.1.33). Catalysed by 3-isopropylmalate/(R)-2-methylmalate dehydratase small subunit: leuD.
3. (2R,3S)-3-Isopropylmalate => 4-Methyl-2-oxopentanoate. (2R,3S)-3-Isopropylmalate + NAD+ <=> (2S)-2-Isopropyl-3-oxosuccinate + NADH + H+ (R04426, EC 1.1.1.85). Catalysed by 3-isopropylmalate dehydrogenase: leuB (V6C41_04715). Then: 4-Methyl-2-oxopentanoate + CO2 <=> (2S)-2-Isopropyl-3-oxosuccinate (R01652). Non-enzymatic.

Ornithine-ammonia cycle (module M00978, partly present)
1. Ammonia <=> L-Glutamine. ATP + L-Glutamate + Ammonia <=> ADP + Orthophosphate + L-Glutamine (R00253, EC 6.3.1.2). Catalysed by glutamine synthetase: glnA (V6C41_07855).
2. L-Glutamine <=> Carbamoyl phosphate. 2 ATP + L-Glutamine + HCO3- + H2O <=> 2 ADP + Orthophosphate + L-Glutamate + Carbamoyl phosphate (R00575, EC 6.3.5.5). Catalysed by carbamoyl-phosphate synthase large subunit: carB (V6C41_04885); carbamoyl-phosphate synthase small subunit: carA (V6C41_04890).
3. Carbamoyl phosphate <=> L-Citrulline. Carbamoyl phosphate + L-Ornithine <=> Orthophosphate + L-Citrulline (R01398, EC 2.1.3.3). Catalysed by ornithine carbamoyltransferase: argF (V6C41_10260), argF (V6C41_10305).
4. L-Citrulline <=> N-(L-Arginino)succinate. ATP + L-Citrulline + L-Aspartate <=> AMP + Diphosphate + N-(L-Arginino)succinate (R01954, EC 6.3.4.5). Catalysed by argininosuccinate synthase: argG (V6C41_08545).
5. N-(L-Arginino)succinate <=> L-Arginine. Reaction R01086.
6. L-Arginine <=> CO2 + Ammonia. Reaction R13308.

C10-C20 isoprenoid biosynthesis, bacteria (module M00364, partly present)
1. Dimethylallyl diphosphate + Isopentenyl diphosphate <=> Geranyl diphosphate. Dimethylallyl diphosphate + Isopentenyl diphosphate <=> Diphosphate + Geranyl diphosphate (R01658, EC 2.5.1.1). Catalysed by farnesyl diphosphate synthase: ispA (V6C41_13320).
2. Geranyl diphosphate + Isopentenyl diphosphate <=> trans,trans-Farnesyl diphosphate. Geranyl diphosphate + Isopentenyl diphosphate <=> Diphosphate + trans,trans-Farnesyl diphosphate (R02003, EC 2.5.1.10). Catalysed by farnesyl diphosphate synthase: ispA.
3. trans,trans-Farnesyl diphosphate + Isopentenyl diphosphate <=> Geranylgeranyl diphosphate. Reaction R02061.

Further reactions
- 3-Oxo-OPC8-CoA <=> OPC6-CoA. OPC6-CoA + Acetyl-CoA <=> CoA + 3-Oxo-OPC8-CoA (R07891, EC 2.3.1.16). Catalysed by acetyl-CoA acyltransferase: fadI (V6C41_00870), fadA (V6C41_07970).
- 3-Oxo-OPC6-CoA <=> OPC4-CoA. OPC4-CoA + Acetyl-CoA <=> CoA + 3-Oxo-OPC6-CoA (R07895, EC 2.3.1.16). Catalysed by acetyl-CoA acyltransferase: fadI, fadA.
- 3-Oxo-OPC4-CoA <=> (+)-7-Isojasmonic acid CoA. (+)-7-Isojasmonic acid CoA + Acetyl-CoA <=> CoA + 3-Oxo-OPC4-CoA (R07899, EC 2.3.1.16). Catalysed by acetyl-CoA acyltransferase: fadI, fadA.
- Acetyl-CoA <=> Acetoacetyl-CoA. 2 Acetyl-CoA <=> CoA + Acetoacetyl-CoA (R00238, EC 2.3.1.16). Catalysed by acetyl-CoA acyltransferase: fadI, fadA.
- 2-Phosphoglycolate <=> Glycolate. 2-Phosphoglycolate + H2O <=> Glycolate + Orthophosphate (R01334, EC 3.1.3.18). Catalysed by phosphoglycolate phosphatase: V6C41_06140, V6C41_08520.
- Hydrogen peroxide <=> Oxygen. 2 Hydrogen peroxide <=> Oxygen + 2 H2O (R00009, EC 1.11.1.6). Catalysed by catalase: katB (V6C41_02675).
- Glycine <=> L-Serine. 5,10-Methylenetetrahydrofolate + Glycine + H2O <=> Tetrahydrofolate + L-Serine (R00945, EC 2.1.2.1). Catalysed by glycine hydroxymethyltransferase: glyA (V6C41_02035).
- Hydroxypyruvate <=> D-Glycerate. D-Glycerate + NAD+ <=> Hydroxypyruvate + NADH + H+ (R01388, EC 1.1.1.81). Catalysed by glyoxylate/hydroxypyruvate/2-ketogluconate reductase: ghrB (V6C41_08695).
- Hydroxypyruvate <=> D-Glycerate. D-Glycerate + NADP+ <=> Hydroxypyruvate + NADPH + H+ (R01392, EC 1.1.1.79, 1.1.1.81). Catalysed by glyoxylate/hydroxypyruvate/2-ketogluconate reductase: ghrB.
- Glycine <=> Ammonia. Glycine + Tetrahydrofolate + NAD+ <=> 5,10-Methylenetetrahydrofolate + Ammonia + CO2 + NADH + H+ (R01221, EC 1.4.1.27). Catalysed by glycine cleavage system P protein (glycine dehydrogenase): gcvP (V6C41_11460); dihydrolipoyl dehydrogenase: lpdA (V6C41_04505); glycine cleavage system T protein (aminomethyltransferase): gcvT (V6C41_11450); glycine cleavage system H protein: gcvH (V6C41_11455).
- 3,4-Dihydroxy-L-phenylalanine <=> 4,5-seco-Dopa. 3,4-Dihydroxy-L-phenylalanine + Oxygen <=> 4,5-seco-Dopa (R08836, EC 1.13.11.-). Catalysed by 4,5-DOPA dioxygenase extradiol: ygiD (V6C41_09990).
- D-Fructose 6-phosphate <=> D-Mannose 6-phosphate. D-Mannose 6-phosphate <=> D-Fructose 6-phosphate (R00772, EC 5.3.1.8). Catalysed by mannose-6-phosphate isomerase: manA (V6C41_18470).
- D-Mannose 6-phosphate <=> D-Mannose 1-phosphate (R01818, EC 5.4.2.8). Catalysed by phosphomannomutase: cpsG (V6C41_14540).
- D-Mannose 1-phosphate <=> GDP-mannose. GTP + D-Mannose 1-phosphate <=> Diphosphate + GDP-mannose (R00885, EC 2.7.7.13). Catalysed by mannose-1-phosphate guanylyltransferase: V6C41_14535.
- Indoleglycerol phosphate <=> Indole. Indoleglycerol phosphate <=> Indole + D-Glyceraldehyde 3-phosphate (R02340, EC 4.2.1.20). Catalysed by tryptophan synthase alpha chain: trpA; tryptophan synthase beta chain: trpB.
- L-Methionine <=> S-Adenosyl-L-methionine. Orthophosphate + Diphosphate + S-Adenosyl-L-methionine <=> ATP + L-Methionine + H2O (R00177, EC 2.5.1.6). Catalysed by S-adenosylmethionine synthetase: metK (V6C41_05120).
- Prephenate <=> 3-[(4R)-4-Hydroxycyclohexa-1,5-dien-1-yl]-2-oxopropanoate. Prephenate <=> 3-[(4R)-4-Hydroxycyclohexa-1,5-dien-1-yl]-2-oxopropanoate + CO2 (R10934, EC 4.1.1.100). Catalysed by prephenate decarboxylase: V6C41_15145.
- 2-[(2-Aminoethylcarbamoyl)methyl]-2-hydroxybutanedioate <=> 2-[(L-Alanin-3-ylcarbamoyl)methyl]-3-(2-aminoethylcarbamoyl)-2-hydroxypropanoate. ATP + 2-[(2-Aminoethylcarbamoyl)methyl]-2-hydroxybutanedioate + L-2,3-Diaminopropanoate <=> AMP + Diphosphate + 2-[(L-Alanin-3-ylcarbamoyl)methyl]-3-(2-aminoethylcarbamoyl)-2-hydroxypropanoate (R12311, EC 6.3.2.55). Catalysed by 2-[(L-alanin-3-ylcarbamoyl)methyl]-3-(2-aminoethylcarbamoyl)-2-hydroxypropanoate/diaminobutyryl-citryl-ethanolamine synthase: V6C41_16010.
- 2-[(L-Alanin-3-ylcarbamoyl)methyl]-3-(2-aminoethylcarbamoyl)-2-hydroxypropanoate <=> Staphyloferrin B. ATP + 2-[(L-Alanin-3-ylcarbamoyl)methyl]-3-(2-aminoethylcarbamoyl)-2-hydroxypropanoate + 2-Oxoglutarate <=> AMP + Diphosphate + Staphyloferrin B (R12312, EC 6.3.2.56). Catalysed by staphyloferrin B/achromobactin synthase: V6C41_16020.
- D-Glucose 1-phosphate <=> ADP-glucose. ATP + D-Glucose 1-phosphate <=> Diphosphate + ADP-glucose (R00948, EC 2.7.7.27). Catalysed by glucose-1-phosphate adenylyltransferase: glgC (V6C41_06340).
- ADP-glucose <=> Amylose. ADP-glucose + Amylose <=> ADP + Amylose (R02421, EC 2.4.1.21). Catalysed by starch synthase: glgA (V6C41_06335).
- Prephenate <=> L-Arogenate. Oxaloacetate + L-Arogenate <=> L-Aspartate + Prephenate (R01731, EC 2.6.1.57). Catalysed by aromatic-amino-acid transaminase: V6C41_04225.
- L-Arogenate <=> L-Phenylalanine. L-Arogenate <=> L-Phenylalanine + H2O + CO2 (R00691, EC 4.2.1.51, 4.2.1.91). Catalysed by cyclohexadienyl dehydratase: V6C41_04205; chorismate mutase / prephenate dehydratase: pheA.
- L-Glutamate + L-Cysteine => gamma-L-Glutamyl-L-cysteine. ATP + L-Glutamate + L-Cysteine <=> ADP + Orthophosphate + gamma-L-Glutamyl-L-cysteine (R00894, EC 6.3.2.2). Catalysed by glutamate---cysteine ligase: gshA (V6C41_02585).
- trans,trans-Farnesyl diphosphate <=> di-trans,poly-cis-Undecaprenyl diphosphate. trans,trans-Farnesyl diphosphate + 8 Isopentenyl diphosphate <=> di-trans,poly-cis-Undecaprenyl diphosphate + 8 Diphosphate (R06447, EC 2.5.1.31). Catalysed by undecaprenyl diphosphate synthase: ispU (V6C41_12860).
- trans,trans-Farnesyl diphosphate <=> all-trans-Octaprenyl diphosphate. trans,trans-Farnesyl diphosphate + 5 Isopentenyl diphosphate <=> all-trans-Octaprenyl diphosphate + 5 Diphosphate (R09248, EC 2.5.1.90). Catalysed by octaprenyl-diphosphate synthase: ispB (V6C41_11220).
- Acyl-carrier protein + Malonyl-CoA <=> Malonyl-[acyl-carrier protein]. Malonyl-CoA + Acyl-carrier protein <=> CoA + Malonyl-[acyl-carrier protein] (R01626, EC 2.3.1.39). Catalysed by [acyl-carrier-protein] S-malonyltransferase: fabD (V6C41_21025).
- Acetyl-CoA <=> Malonyl-CoA. ATP + Acetyl-CoA + HCO3- <=> ADP + Orthophosphate + Malonyl-CoA (R00742, EC 6.4.1.2). Catalysed by acetyl-CoA carboxylase, biotin carboxylase subunit: accC (V6C41_09675), V6C41_16870; acetyl-CoA carboxylase carboxyl transferase subunit alpha: accA (V6C41_12915); acetyl-CoA carboxylase carboxyl transferase subunit beta: accD (V6C41_00730).
- Acetate <=> Acetyl-CoA. ATP + Acetate + CoA <=> AMP + Diphosphate + Acetyl-CoA (R00235, EC 6.2.1.1). Catalysed by acetyl-CoA synthetase: acs (V6C41_11685).
- Propanoyl-CoA + Acetyl-CoA <=> 2-Methylacetoacetyl-CoA. Propanoyl-CoA + Acetyl-CoA <=> CoA + 2-Methylacetoacetyl-CoA (R00927, EC 2.3.1.16). Catalysed by acetyl-CoA acyltransferase: fadI, fadA.
- cis-beta-D-Glucosyl-2-hydroxycinnamate <=> cis-2-Hydroxycinnamate. cis-beta-D-Glucosyl-2-hydroxycinnamate + H2O <=> cis-2-Hydroxycinnamate + D-Glucose (R04998, EC 3.2.1.21). Catalysed by beta-glucosidase: V6C41_12545, V6C41_16570, bglX (V6C41_16780).
- Malonyl-CoA <=> Dodecanoyl-[acyl-carrier protein]. Malonyl-CoA + Acetyl-CoA <=> Dodecanoyl-[acyl-carrier protein] (R11671). Catalysed by 3-oxoacyl-[acyl-carrier protein] reductase: V6C41_09120, V6C41_14605, V6C41_19635, fabG (V6C41_21020); enoyl-[acyl-carrier protein] reductase I: fabI (V6C41_20430); [acyl-carrier-protein] S-malonyltransferase: fabD.
- L-Aspartate <=> Oxaloacetate. L-Aspartate + 2-Oxoglutarate <=> Oxaloacetate + L-Glutamate (R00355, EC 2.6.1.1). Catalysed by aspartate aminotransferase: V6C41_20815.
- Oxaloacetate <=> Phosphoenolpyruvate. ATP + Oxaloacetate <=> ADP + Phosphoenolpyruvate + CO2 (R00341, EC 4.1.1.49). Catalysed by phosphoenolpyruvate carboxykinase (ATP): pckA (V6C41_06225).
- Pyruvate <=> Phosphoenolpyruvate. ATP + Pyruvate + H2O <=> AMP + Phosphoenolpyruvate + Orthophosphate (R00199, EC 2.7.9.2). Catalysed by pyruvate, water dikinase: V6C41_18715, ppsA (V6C41_20690).
- Pyruvate <=> Phosphoenolpyruvate. ATP + Pyruvate <=> ADP + Phosphoenolpyruvate (R00200, EC 2.7.1.40). Catalysed by pyruvate kinase: pyk (V6C41_17975), pykF (V6C41_20650).
- Pyruvate <=> Acetyl-CoA. Pyruvate + CoA + NAD+ <=> Acetyl-CoA + CO2 + NADH + H+ (R00209, EC 1.2.1.104). Catalysed by pyruvate dehydrogenase E1 component: aceE (V6C41_04515); dihydrolipoyl dehydrogenase: lpdA; pyruvate dehydrogenase E2 component (dihydrolipoyllysine-residue acetyltransferase): aceF (V6C41_04510).
- Pyruvate <=> Acetyl-CoA. 2 Reduced ferredoxin + Acetyl-CoA + CO2 + 2 H+ <=> 2 Oxidized ferredoxin + Pyruvate + CoA (R01196, EC 1.2.7.1). Catalysed by pyruvate-ferredoxin/flavodoxin oxidoreductase: nifJ (V6C41_05425), nifJ (V6C41_11735).
- Sinapyl alcohol <=> Syringyl lignin (R03919, EC 1.11.1.21). Catalysed by catalase-peroxidase: katG (V6C41_14975).
- L-Tyrosine <=> 3-(4-Hydroxyphenyl)pyruvate. L-Tyrosine + 2-Oxoglutarate <=> 3-(4-Hydroxyphenyl)pyruvate + L-Glutamate (R00734, EC 2.6.1.1, 2.6.1.57, 2.6.1.9). Catalysed by aspartate aminotransferase: V6C41_20815; histidinol-phosphate aminotransferase: V6C41_03560, hisC; aromatic-amino-acid transaminase: V6C41_04225.
- Coniferyl alcohol <=> Guaiacyl lignin (R02596, EC 1.11.1.21). Catalysed by catalase-peroxidase: katG.
- 4-Coumaryl alcohol <=> p-Hydroxyphenyl lignin (R04007, EC 1.11.1.21). Catalysed by catalase-peroxidase: katG.
- Dimethylallyl diphosphate <=> tRNA containing 6-isopentenyladenosine. Dimethylallyl diphosphate + tRNA adenine <=> Diphosphate + tRNA containing 6-isopentenyladenosine (R01122, EC 2.5.1.75). Catalysed by tRNA dimethylallyltransferase: miaA (V6C41_05195).
- Dimethylallyl diphosphate <=> 1-Hydroxy-2-methyl-2-butenyl 4-diphosphate. Dimethylallyl diphosphate + 2 Oxidized ferredoxin + H2O <=> 1-Hydroxy-2-methyl-2-butenyl 4-diphosphate + 2 Reduced ferredoxin + 2 H+ (R08210, EC 1.17.7.4). Catalysed by 4-hydroxy-3-methylbut-2-en-1-yl diphosphate reductase: ispH.
- Menaquinone <=> Menaquinol. Menaquinone + H+ + NADH <=> Menaquinol + NAD+ (R02964, EC 1.6.5.2). Catalysed by NAD(P)H dehydrogenase (quinone): V6C41_01700; NAD(P)H dehydrogenase (quinone): V6C41_16525; NAD(P)H dehydrogenase (quinone): V6C41_18620.
- Isochorismate <=> (2S,3S)-2,3-Dihydro-2,3-dihydroxybenzoate. Isochorismate + H2O <=> (2S,3S)-2,3-Dihydro-2,3-dihydroxybenzoate + Pyruvate (R03037, EC 3.3.2.1). Catalysed by bifunctional isochorismate lyase / aryl carrier protein: V6C41_00970.
- (2S,3S)-2,3-Dihydro-2,3-dihydroxybenzoate <=> 2,3-Dihydroxybenzoate. (2S,3S)-2,3-Dihydro-2,3-dihydroxybenzoate + NAD+ <=> 2,3-Dihydroxybenzoate + NADH + H+ (R01505, EC 1.3.1.28). Catalysed by 2,3-dihydro-2,3-dihydroxybenzoate dehydrogenase: dhbA (V6C41_00975).
- 2,3-Dihydroxybenzoate <=> Enterochelin. 6 ATP + 3 2,3-Dihydroxybenzoate + 3 L-Serine <=> Enterochelin + 6 AMP + 6 Diphosphate (R07644, EC 6.3.2.14). Catalysed by bifunctional isochorismate lyase / aryl carrier protein: V6C41_00970; enterobactin synthetase component D / holo-[acyl-carrier protein] synthase: V6C41_10760, V6C41_15325.
- Phylloquinol <=> Phylloquinone. Phylloquinone + NADH + H+ <=> Phylloquinol + NAD+ (R03816, EC 1.6.5.2). Catalysed by NAD(P)H dehydrogenase (quinone): V6C41_01700; NAD(P)H dehydrogenase (quinone): V6C41_16525; NAD(P)H dehydrogenase (quinone): V6C41_18620.
- (S)-2-Acetolactate <=> (R)-Acetoin. (S)-2-Acetolactate <=> (R)-Acetoin + CO2 (R02948, EC 4.1.1.5). Catalysed by acetolactate decarboxylase: budA (V6C41_11440).
- L-Valine <=> 3-Methyl-2-oxobutanoic acid. L-Valine + Pyruvate <=> 3-Methyl-2-oxobutanoic acid + L-Alanine (R01215, EC 2.6.1.66). Catalysed by valine--pyruvate aminotransferase: V6C41_08705; alanine-synthesizing transaminase: V6C41_00620.
- L-Histidine <=> Histamine. L-Histidine <=> Histamine + CO2 (R01167, EC 4.1.1.22). Catalysed by histidine decarboxylase: V6C41_06090.
- 2-Oxoglutarate <=> Succinyl-CoA. 2-Oxoglutarate + CoA + NAD+ <=> Succinyl-CoA + CO2 + NADH + H+ (R08549, EC 1.2.1.105). Catalysed by 2-oxoglutarate dehydrogenase E1 component: sucA (V6C41_14215); dihydrolipoyl dehydrogenase: lpdA; 2-oxoglutarate dehydrogenase E2 component (dihydrolipoamide succinyltransferase): odhB (V6C41_14220).
- L-Glutamate <=> 2-Oxoglutarate. 2 L-Glutamate + NADP+ <=> L-Glutamine + 2-Oxoglutarate + NADPH + H+ (R00114, EC 1.4.1.13). Catalysed by glutamate synthase (NADPH) large chain: gltB (V6C41_09930); glutamate synthase (NADPH) small chain: V6C41_09925.
- L-Glutamate <=> L-Glutamyl 5-phosphate. ATP + L-Glutamate <=> ADP + L-Glutamyl 5-phosphate (R00239, EC 2.7.2.11). Catalysed by glutamate 5-kinase: proB (V6C41_02965).
- L-Glutamate <=> N-Acetyl-L-glutamate. Acetyl-CoA + L-Glutamate <=> CoA + N-Acetyl-L-glutamate (R00259, EC 2.3.1.1). Catalysed by amino-acid N-acetyltransferase: argA (V6C41_12710).
- N-Acetyl-L-glutamate <=> N-Acetyl-L-glutamate 5-phosphate. ATP + N-Acetyl-L-glutamate <=> ADP + N-Acetyl-L-glutamate 5-phosphate (R02649, EC 2.7.2.8). Catalysed by acetylglutamate kinase: argB (V6C41_08040).
- L-Glutamate + L-Aspartate 4-semialdehyde <=> 2-Oxoglutarate + L-2,4-Diaminobutanoate (R06977, EC 2.6.1.76). Catalysed by diaminobutyrate-2-oxoglutarate transaminase: V6C41_15980.
- Uroporphyrinogen I <=> Coproporphyrinogen I. Uroporphyrinogen I <=> Coproporphyrinogen I + 4 CO2 (R04972, EC 4.1.1.37). Catalysed by uroporphyrinogen decarboxylase: hemE.
- Heme <=> Heme O. Heme + H2O + trans,trans-Farnesyl diphosphate <=> Heme O + Diphosphate (R07411, EC 2.5.1.141). Catalysed by heme o synthase: cyoE (V6C41_13355).
- 3-Phospho-D-glycerate <=> 3-Phospho-D-glyceroyl phosphate. ATP + 3-Phospho-D-glycerate <=> ADP + 3-Phospho-D-glyceroyl phosphate (R01512, EC 2.7.2.3). Catalysed by phosphoglycerate kinase: pgk (V6C41_05095).
- 3-Phospho-D-glycerate <=> 3-Phosphonooxypyruvate. 3-Phospho-D-glycerate + NAD+ <=> 3-Phosphonooxypyruvate + NADH + H+ (R01513, EC 1.1.1.95). Catalysed by D-3-phosphoglycerate dehydrogenase / 2-oxoglutarate reductase: serA (V6C41_05060), V6C41_07695, V6C41_12740.
- L-Serine <=> Pyruvate. L-Serine <=> Pyruvate + Ammonia (R00220, EC 4.3.1.17, 4.3.1.19). Catalysed by L-serine dehydratase: V6C41_01450, V6C41_19090; threonine dehydratase: ilvA (V6C41_06735).
- L-Serine <=> O-Phospho-L-serine. O-Phospho-L-serine + H2O <=> L-Serine + Orthophosphate (R00582, EC 3.1.3.3). Catalysed by phosphoserine phosphatase: serB (V6C41_10720).
- O-Phospho-L-serine <=> 3-Phosphonooxypyruvate. O-Phospho-L-serine + 2-Oxoglutarate <=> 3-Phosphonooxypyruvate + L-Glutamate (R04173, EC 2.6.1.52). Catalysed by phosphoserine aminotransferase: V6C41_08790, serC (V6C41_17520).
- L-Serine <=> L-Cysteine. L-Serine + Hydrogen sulfide <=> L-Cysteine + H2O (R00891, EC 4.2.1.22). Catalysed by cystathionine beta-synthase: V6C41_19585.
- L-Serine <=> L-Cystathionine. L-Serine + L-Homocysteine <=> L-Cystathionine + H2O (R01290, EC 4.2.1.22). Catalysed by cystathionine beta-synthase: V6C41_19585.
- L-Cystathionine <=> L-Homocysteine. L-Cystathionine + H2O <=> L-Homocysteine + Ammonia + Pyruvate (R01286, EC 4.4.1.13). Catalysed by cysteine-S-conjugate beta-lyase: metC (V6C41_10085); cysteine-S-conjugate beta-lyase: V6C41_01670.
- 2-Oxo-5-methylthiopentanoic acid <=> Homomethionine. 2-Oxo-5-methylthiopentanoic acid + L-Amino acid <=> Homomethionine + 2-Oxo acid (R08622, EC 2.6.1.-). Catalysed by branched-chain amino acid aminotransferase: ilvE, V6C41_15175, V6C41_19610.
- L-Homocysteine <=> L-Methionine. 5-Methyltetrahydropteroyltri-L-glutamate + L-Homocysteine <=> Tetrahydropteroyltri-L-glutamate + L-Methionine (R04405, EC 2.1.1.14). Catalysed by 5-methyltetrahydropteroyltriglutamate--homocysteine methyltransferase: metE (V6C41_08075), V6C41_19735.
- D-Glycerate <=> 2-Phospho-D-glycerate. D-Glycerate + ATP <=> 2-Phospho-D-glycerate + ADP (R08572, EC 2.7.1.165). Catalysed by glycerate 2-kinase: V6C41_03435.
- 2-Phospho-D-glycerate <=> Phosphoenolpyruvate. 2-Phospho-D-glycerate <=> Phosphoenolpyruvate + H2O (R00658, EC 4.2.1.11). Catalysed by enolase 1/2/3: eno (V6C41_03405).
- 2-Phospho-D-glycerate <=> 3-Phospho-D-glycerate (R01518, EC 5.4.2.11). Catalysed by 2,3-bisphosphoglycerate-dependent phosphoglycerate mutase: gpmA (V6C41_14320); 2,3-bisphosphoglycerate-dependent phosphoglycerate mutase: gpmB (V6C41_05020).
- Ammonia <=> Carbamoyl phosphate. ATP + Ammonia + HCO3- <=> ADP + Carbamoyl phosphate + H2O (R00150, EC 2.7.2.2). Catalysed by carbamate kinase: arcC (V6C41_10310).
- Ammonia <=> L-Glutamine. L-Glutamine + H2O <=> L-Glutamate + Ammonia (R00256, EC 6.3.5.5). Catalysed by carbamoyl-phosphate synthase large subunit: carB; carbamoyl-phosphate synthase small subunit: carA.
- L-Proline <=> (S)-1-Pyrroline-5-carboxylate. L-Proline + NAD+ <=> (S)-1-Pyrroline-5-carboxylate + NADH + H+ (R01248, EC 1.5.1.2). Catalysed by pyrroline-5-carboxylate reductase: V6C41_01135, proC (V6C41_03740).
- L-Proline <=> (S)-1-Pyrroline-5-carboxylate. L-Proline + NADP+ <=> (S)-1-Pyrroline-5-carboxylate + NADPH + H+ (R01251, EC 1.5.1.2). Catalysed by pyrroline-5-carboxylate reductase: V6C41_01135, proC.
- L-Proline <=> (S)-1-Pyrroline-5-carboxylate. L-Proline + Quinone <=> (S)-1-Pyrroline-5-carboxylate + Hydroquinone (R01253, EC 1.5.5.2). Catalysed by RHH-type transcriptional regulator, proline utilization regulon repressor / proline dehydrogenase / delta 1-pyrroline-5-carboxylate dehydrogenase: putA (V6C41_06700).
- ATP + Glycerol <=> ADP + sn-Glycerol 3-phosphate (R00847, EC 2.7.1.30). Catalysed by glycerol kinase: glpK (V6C41_06925), V6C41_10475.
- Phosphatidate <=> CDP-diacylglycerol. CDP-diacylglycerol + H2O <=> CMP + Phosphatidate (R01797, EC 3.6.1.26). Catalysed by CDP-diacylglycerol pyrophosphatase: V6C41_16235.
- CDP-diacylglycerol <=> Phosphatidylserine. CDP-diacylglycerol + L-Serine <=> CMP + Phosphatidylserine (R01800, EC 2.7.8.8). Catalysed by CDP-diacylglycerol---serine O-phosphatidyltransferase: pssA (V6C41_03210).
- Phosphatidylserine <=> Phosphatidylethanolamine. Phosphatidylserine <=> Phosphatidylethanolamine + CO2 (R02055, EC 4.1.1.65). Catalysed by phosphatidylserine decarboxylase: V6C41_02710, asd (V6C41_05525).
- Phosphatidate <=> CDP-diacylglycerol. CTP + Phosphatidate <=> Diphosphate + CDP-diacylglycerol (R01799, EC 2.7.7.41). Catalysed by phosphatidate cytidylyltransferase: cdsA (V6C41_12865).
- Phosphatidate <=> 1-Acyl-sn-glycerol 3-phosphate. Phosphatidate + CoA <=> 1-Acyl-sn-glycerol 3-phosphate + Acyl-CoA (R02241, EC 2.3.1.51). Catalysed by 1-acyl-sn-glycerol-3-phosphate acyltransferase: V6C41_10050.
- 1,2-Diacyl-sn-glycerol <=> Phosphatidate. ATP + 1,2-Diacyl-sn-glycerol <=> ADP + Phosphatidate (R02240, EC 2.7.1.107). Catalysed by diacylglycerol kinase (ATP): V6C41_10985.
- Phosphatidylcholine <=> (9Z,12Z,15Z)-Octadecatrienoic acid. Phosphatidylcholine + H2O <=> 1-Acyl-sn-glycero-3-phosphocholine + (9Z,12Z,15Z)-Octadecatrienoic acid (R07859, EC 3.1.1.4). Catalysed by phospholipase A1/A2: pldA (V6C41_06460).
